# Cardiolipin Biosynthesis CL(18:1(9Z)/18:0/18:1(9Z)/20:5(5Z,8Z,11Z,14Z,17Z)) (SMP0652579)

Organism: Rattus norvegicus
Category: Metabolite Pathway / Metabolic
Propagated by homology from SMP0214463

## Summary
Cardiolipin (CL) is an important component of the inner mitochondrial membrane where it constitutes about 20% of the total lipid composition. It is essential for the optimal function of numerous enzymes that are involved in mitochondrial energy metabolism (Wikipedia). Cardiolipin biosynthesis occurs mainly in the mitochondria, but there also exists an alternative synthesis route for CDP-diacylglycerol that takes place in the endoplasmic reticulum. This second route may supplement this pathway. All membrane-localized enzymes are coloured dark green in the image. First, dihydroxyacetone phosphate (or glycerone phosphate) from glycolysis is used by the cytosolic enzyme glycerol-3-phosphate dehydrogenase [NAD(+)] to synthesize sn-glycerol 3-phosphate. Second, the mitochondrial outer membrane enzyme glycerol-3-phosphate acyltransferase esterifies an acyl-group to the sn-1 position of sn-glycerol 3-phosphate to form 1-acyl-sn-glycerol 3-phosphate (lysophosphatidic acid or LPA). Third, the enzyme 1-acyl-sn-glycerol-3-phosphate acyltransferase converts LPA into phosphatidic acid (PA or 1,2-diacyl-sn-glycerol 3-phosphate) by esterifying an acyl-group to the sn-2 position of the glycerol backbone. PA is then transferred to the inner mitochondrial membrane to continue cardiolipin synthesis. Fourth, magnesium-dependent phosphatidate cytidylyltransferase catalyzes the conversion of PA into CDP-diacylglycerol. Fifth, CDP-diacylglycerol--glycerol-3-phosphate 3-phosphatidyltransferase synthesizes phosphatidylglycerophosphate (PGP). Sixth, phosphatidylglycerophosphatase and protein-tyrosine phosphatase dephosphorylates PGP to form phosphatidylglycerol (PG). Last, cardiolipin synthase catalyzes the synthesis of cardiolipin by transferring a phosphatidyl group from a second CDP-diacylglycerol to PG. It requires a divalent metal cation cofactor.

## References
PMID 15057822, PMID 22673903, PMID 15489334, PMID 15632090